1440772.3 (emmamglass/Bacterial_Pathogens_GENRE_Database): Exchange and demand reactions
Organism: Streptococcus pyogenes STAB901
45 reactions.

Boundary reactions, extracellular, both ways: Tetrathionate; Co3+; carboxymycobactin-T--R8-carbon--final-carbon-is-carboxyl-group; Mg; FADH2; 3MOP; Ca2+; K+; Manganese(IV) oxide; TPP; Na+; fe3; Dethiobiotin; H+; H2O; methymenaquinol 7; Sulfite; mql7; L-Alanine; L-Arginine; L-Asparagine; L-Aspartate; L-Cysteine; L-Glutamine; L-Glutamate; Glycine; L-Histidine; L-Isoleucine; L-Leucine; L-Lysine; L-Methionine; L-Phenylalanine; L-Proline; L-Serine; L-Threonine; L-Tryptophan; L-Tyrosine; L-Valine; D-Glucose; Co2+; Mn2+; Fe2+; Cl-; O2.

Boundary reactions, cytosol, leaves the system: Biomass.